Steroid biosynthesis in Saccharomyces cerevisiae S288C
Subsystem of tarmodcandida (hongzhonglu/AlphaGEM), a genome-scale metabolic model of Saccharomyces cerevisiae S288C. It holds 42 reactions and 17 genes.

reaction | equation | compartment | EC | gene rule | PMID
acyl-CoA:sterol acyltransferase (oleoyl-CoA:episterol), ER membrane | oleoyl-CoA + episterol <-> CoA + episteryl oleate | erm | 2.3.1.26 | Q59Z52 | 10672016
acyl-CoA:sterol acyltransferase (oleoyl-CoA:ergosterol), ER membrane | oleoyl-CoA + ergosterol -> CoA + ergosteryl oleate | erm | 2.3.1.26 | Q59Z52 | 10672016
acyl-CoA:sterol acyltransferase (oleoyl-CoA:fecosterol), ER membrane | oleoyl-CoA + fecosterol <-> CoA + fecosteryl oleate | erm | 2.3.1.26 | Q59Z52 | 10672016
acyl-CoA:sterol acyltransferase (oleoyl-CoA:lanosterol), ER membrane | oleoyl-CoA + lanosterol -> CoA + lanosteryl oleate | erm | 2.3.1.26 | Q59Z52 | 10672016
acyl-CoA:sterol acyltransferase (oleoyl-CoA:zymosterol), ER membrane | oleoyl-CoA + zymosterol <-> CoA + zymosteryl oleate | erm | 2.3.1.26 | Q59Z52 | 10672016
acyl-CoA:sterol acyltransferase (palmitoleoyl-CoA:episterol), ER membrane | palmitoleoyl-CoA(4-) + episterol <-> CoA + episteryl palmitoleate | erm | 2.3.1.26 | Q59Z52 | 10672016
acyl-CoA:sterol acyltransferase (palmitoleoyl-CoA:ergosterol), ER membrane | palmitoleoyl-CoA(4-) + ergosterol <-> CoA + ergosteryl palmitoleate | erm | 2.3.1.26 | Q59Z52 | 10672016
acyl-CoA:sterol acyltransferase (palmitoleoyl-CoA:fecosterol), ER membrane | palmitoleoyl-CoA(4-) + fecosterol <-> CoA + fecosteryl palmitoleate | erm | 2.3.1.26 | Q59Z52 | 10672016
acyl-CoA:sterol acyltransferase (palmitoleoyl-CoA:lanosterol), ER membrane | palmitoleoyl-CoA(4-) + lanosterol <-> CoA + lanosteryl palmitoleate | erm | 2.3.1.26 | Q59Z52 | 10672016
acyl-CoA:sterol acyltransferase (palmitoleoyl-CoA:zymosterol), ER membrane | palmitoleoyl-CoA(4-) + zymosterol <-> CoA + zymosteryl palmitoleate | erm | 2.3.1.26 | Q59Z52 | 10672016
C-s24 sterol reductase | ergosta-5,7,22,24(28)-tetraen-3beta-ol + H+ + NADPH -> ergosterol + NADP(+) | er | 1.3.1.71 | A0A1D8PJ25 | -
lanosterol synthase | (S)-2,3-epoxysqualene -> lanosterol | cytosol | 5.4.99.7 | Q04782 | -
cytochrome P450 lanosterol 14-alpha-demethylase (NADP) | 2 H+ + lanosterol + 3 NADPH + 3 oxygen -> 4,4-dimethyl-5alpha-cholesta-8,14,24-trien-3beta-ol + formate + 4 H2O + 3 NADP(+) | cytosol | 1.14.13.70, 1.6.2.4 | P10613 and A0A1D8PLR7 | 10622712
C-14 sterol reductase | 4,4-dimethyl-5alpha-cholesta-8,14,24-trien-3beta-ol + H+ + NADPH -> 14-demethyllanosterol + NADP(+) | cytosol | 1.3.1.70 | A0A1D8PIC7 | -
C-4 sterol methyl oxidase (4,4-dimethylzymosterol) | 14-demethyllanosterol [cytosol] + 5 H+ [cytosol] + 3 oxygen [cytosol] + 6 Ferrocytochrome b5 [erm] -> 4beta-methylzymosterol-4alpha-carboxylic acid [cytosol] + 4 H2O [cytosol] + 6 Ferricytochrome b5 [erm] | several | 1.14.13.72 | O59933 | -
C-3 sterol dehydrogenase (4-methylzymosterol) | 4beta-methylzymosterol-4alpha-carboxylic acid + NAD -> 3-dehydro-4-methylzymosterol + CO2 + NADH | cytosol | 1.1.1.170 | Q5A1B0 | -
C-3 sterol keto reductase (4-methylzymosterol) | 3-dehydro-4-methylzymosterol + H+ + NADPH -> 4alpha-methylzymosterol + NADP(+) | cytosol | 1.1.1.270 | Q5A888 | -
C-4 methyl sterol oxidase | 4alpha-methylzymosterol + H+ + NADPH + oxygen -> H2O + NADP(+) + zymosterol intermediate 1a | cytosol | 1.14.13.72 | O59933 | -
C-3 sterol dehydrogenase | NADP(+) + zymosterol intermediate 1c -> CO2 + NADPH + zymosterol intermediate 2 | cytosol | 1.1.1.170 | Q5A1B0 | 22194828
C-3 sterol keto reductase (zymosterol) | H+ + NADPH + zymosterol intermediate 2 -> NADP(+) + zymosterol | cytosol | 1.1.1.270 | Q5A888 | -
S-adenosyl-methionine delta-24-sterol-c-methyltransferase | S-adenosyl-L-methionine + zymosterol -> fecosterol + H+ + S-adenosyl-L-homocysteine | cytosol | 2.1.1.41 | O74198 | -
C-8 sterol isomerase | fecosterol -> episterol | cytosol | 5.-.-.- | A0A1D8PCB9 | -
C-5 sterol desaturase | episterol + H+ + NADPH + oxygen -> ergosta-5,7,24(28)-trien-3beta-ol + 2 H2O + NADP(+) | cytosol | 1.14.19.20 | Q59VG6 | -
C-22 sterol desaturase (NADP) | ergosta-5,7,24(28)-trien-3beta-ol + H+ + NADPH + oxygen -> ergosta-5,7,22,24(28)-tetraen-3beta-ol + 2 H2O + NADP(+) | cytosol | 1.14.19.41 | G1UB11 | -
cholestenol delta-isomerase, lumped reaction | oxygen + S-adenosyl-L-methionine + zymosterol -> ergosta-5,7,22,24(28)-tetraen-3beta-ol + H+ + 2 H2O + S-adenosyl-L-homocysteine | cytosol | - | - | -
C-4 methyl sterol oxidase | H+ + NADPH + oxygen + zymosterol intermediate 1a -> 2 H2O + NADP(+) + zymosterol intermediate 1b | cytosol | 1.14.13.72 | O59933 | -
C-4 methyl sterol oxidase | NADPH + oxygen + zymosterol intermediate 1b -> H2O + NADP(+) + zymosterol intermediate 1c | cytosol | 1.14.13.72 | O59933 | 22194828
squalene epoxidase (NAD) | H+ + NADH + oxygen + squalene -> (S)-2,3-epoxysqualene + H2O + NAD | er | 1.14.14.17 | Q92206 | 10622712
squalene epoxidase (NADP) | H+ + NADPH + oxygen + squalene -> (S)-2,3-epoxysqualene + H2O + NADP(+) | er | 1.14.14.17 | Q92206 | 10622712
squalene synthase | 2 farnesyl diphosphate + H+ + NADPH -> 2 diphosphate + NADP(+) + squalene | cytosol | 2.5.1.21 | A0A1D8PI71 | -
ergosteryl ester hydrolase (16:1), lipid particle | ergosteryl palmitoleate + H2O -> ergosterol + H+ + palmitoleate | lp | 3.1.1.13 | A0A1D8PFN1 or A0A1D8PI33 | 16835446, 14640980
ergosteryl ester hydrolase (18:1), lipid particle | H2O + ergosteryl oleate -> ergosterol + H+ + oleate | lp | 3.1.1.13 | A0A1D8PFN1 or A0A1D8PI33 | 16835446, 14640980
episteryl ester hydrolase (16:1), lipid particle | H2O + episteryl palmitoleate -> H+ + palmitoleate + episterol | lp | 3.1.1.13 | A0A1D8PI33 | 16835446
episteryl ester hydrolase (18:1), lipid particle | H2O + episteryl oleate -> H+ + oleate + episterol | lp | 3.1.1.13 | A0A1D8PI33 | 16835446
fecosteryl ester hydrolase (16:1), lipid particle | H2O + fecosteryl palmitoleate -> fecosterol + H+ + palmitoleate | lp | 3.1.1.13 | A0A1D8PI33 | 16835446
fecosteryl ester hydrolase (18:1), lipid particle | H2O + fecosteryl oleate -> fecosterol + H+ + oleate | lp | 3.1.1.13 | A0A1D8PI33 | 16835446
lanosteryl ester hydrolase (16:1), lipid particle | H2O + lanosteryl palmitoleate -> H+ + palmitoleate + lanosterol | lp | 3.1.1.13 | A0A1D8PI33 | 16835446
lanosteryl ester hydrolase (18:1), lipid particle | H2O + lanosteryl oleate -> H+ + oleate + lanosterol | lp | 3.1.1.13 | A0A1D8PI33 | 16835446
zymosteryl ester hydrolase (16:1), lipid particle | H2O + zymosteryl palmitoleate -> H+ + zymosterol + palmitoleate | lp | 3.1.1.13 | A0A1D8PI33 | 16835446
zymosteryl ester hydrolase (18:1), lipid particle | H2O + zymosteryl oleate -> H+ + zymosterol + oleate | lp | 3.1.1.13 | A0A1D8PI33 | 16835446
zymosteryl ester hydrolase (16:1), cell envelope | H2O + zymosteryl palmitoleate -> H+ + zymosterol + palmitoleate | ce | 3.1.1.13 | A0A1D8PI33 | 15632184
zymosteryl ester hydrolase (18:1), cell envelope | H2O + zymosteryl oleate -> H+ + zymosterol + oleate | ce | 3.1.1.13 | A0A1D8PI33 | 15632184

Genes: Q59Z52, A0A1D8PIC7, G1UB11, Q5A1B0, Q5A888, O59933, Q59VG6, A0A1D8PCB9, A0A1D8PJ25, P10613, A0A1D8PLR7, Q04782, O74198, Q92206, A0A1D8PI71, A0A1D8PFN1, A0A1D8PI33